Propanoate metabolism in Homo sapiens
Subsystem of blankName (saracardoso/Metabolic_Models), a genome-scale metabolic model of Homo sapiens. It holds 21 reactions and 45 genes.

reaction | equation | compartment | EC | gene rule | PMID
MAR00153 | ATP + CoA + propanoate → AMP + PPi + propanoyl-CoA | cytosol | 6.2.1.17, 6.2.1.1, 3.1.2.2 | ACSS3 or ACSS2 or ACSS1 | 11013297, 11013297, 10843999, 11150295, 1924964, 2009071, 7341659 Closed in the default model.
MAR04331 | AMP + H+ + propanoyl-CoA → CoA + propinol adenylate | cytosol | 6.2.1.17, 6.2.1.1 | ACSS3 or ACSS2 or ACSS1 | 10843999, 1924964, 2009071, 2884217, 7341659 Closed in the default model.
MAR08078 | H2O + OAA + propanoyl-CoA → 2-methylcitrate + CoA + H+ | cytosol | - | - | -
MAR03800 | 2-oxobutyrate + CoA + NAD+ → CO2 + NADH + propanoyl-CoA | mitochondria | 1.2.7.2 | BCKDHB and DLD and DBT and BCKDHA | 2649080, 283398, 3718468, 9381974
MAR03212 | FAD + propanoyl-CoA → acrylyl-CoA + FADH2 | mitochondria | 1.3.99.3 | ACAD10 or ACADM or ACADS or ACAD8 or ACAD9 or ACADSB or ACAD11 | - Closed in the default model.
MAR03797 | AMP + PPi + propanoyl-CoA → ATP + CoA + propanoate | mitochondria | 6.2.1.17 | ACSS3 or ACSS2 or ACSS1 | 10843999, 11150295, 1924964, 2009071, 7341659 Closed in the default model.
MAR04460 | ATP + H+ + propanoate → PPi + propinol adenylate | mitochondria | 6.2.1.1, 6.2.1.17 | ACSS3 or ACSS2 or ACSS1 | 10843999, 1924964, 2009071, 2884217, 7341659 Closed in the default model.
MAR11486: Formation of 2-Methyl-3-Oxo-Valeryl Coa | 2 propanoyl-CoA ⇌ CoA + 2-Methyl-3-Oxo-Valeryl Coenzyme A | mitochondria | 2.3.1.9 | ACAT1 | -
MAR11487: Formation of 2-Methyl-3-Oxo-Valerate | H2O + 2-Methyl-3-Oxo-Valeryl Coenzyme A → CoA + H+ + 2-Methyl-3-Oxo-Valerate | mitochondria | - | - | -
MAR04105 | H+ + malonyl-CoA → acetyl-CoA + CO2 | cytosol | 4.1.1.9 | MLYCD | 101148, 10455107, 15003260, 4180063, 4731972, 5578610, 9869665
MAR04106 | H+ + malonyl-CoA → acetyl-CoA + CO2 | mitochondria | 4.1.1.9 | MLYCD | 101148, 10455107, 15003260, 4180063, 4731972, 5578610, 9869665
MAR04107 | H+ + malonyl-CoA → acetyl-CoA + CO2 | peroxisome | 4.1.1.9 | MLYCD | 101148, 10455107, 15003260, 4180063, 4731972, 5578610, 9869665
MAR04459 | ATP + H+ + propanoate → PPi + propinol adenylate | cytosol | 6.2.1.1, 6.2.1.17 | ACSS3 or ACSS2 or ACSS1 | 10843999, 1924964, 2009071, 2884217, 7341659 Closed in the default model.
MAR04464 | acetoacetate + H+ → acetone + CO2 | mitochondria | 4.1.1.4 | - | 4076528, 4624981, 963888
MAR04741 | 3-hydroxypropionyl-CoA + H2O → CoA + H+ + hydracrylate | mitochondria | 3.1.2.4 | HIBCH | 10989434, 8188708, 8824301
MAR04497 | hydracrylate + NAD+ → 3-oxopropanoate + H+ + NADH | mitochondria | 1.1.1.59 | DHCR24 | 13672942
MAR04282 | 3-oxopropanoate + CoA + NAD+ → acetyl-CoA + CO2 + NADH | mitochondria | 1.2.1.18, 1.2.1.27 | ALDH6A1 | 10989432, 1527093, 2768248, 4285894
MAR09803 | 2 H+ + malonyl-CoA + NADPH → H2O + NADP+ + 3-oxopropionyl-CoA | mitochondria | - | - | - Closed in the default model.
MAR09804 | 3-hydroxypropionyl-CoA + NADP+ → H+ + NADPH + 3-oxopropionyl-CoA | mitochondria | 1.1.1.- | HSD17B14 or HSD3B7 or DHRS2 or HTATIP2 or RDH10 or MDH1B or RDH12 or CBR4 or CTBP1 or RDH13 or BDH2 or HSD11B1L or SDR9C7 or SDR16C5 or HSD11B2 or SDR42E2 or SDR42E1 or WWOX or AKR1C1 or ADH5 or AKR1B10 or HSD17B11 or AKR1C4 or HSD17B8 or AKR1B15 or RDH14 | - Closed in the default model.
MAR11394: Acetate Coenzyme A Ligase (ADP-Forming) | ATP + CoA + propanoate → ADP + Pi + propanoyl-CoA | cytosol | 6.2.1.13 | ACSS2 | 10843999 Closed in the default model.
MAR11489: Formation of 2-Methyl-3-Hydroxy-Valerate | H+ + NADH + 2-Methyl-3-Oxo-Valerate ⇌ NAD+ + 2-Methyl-3-Hydroxy-Valerate | cytosol | - | - | -

Genes: ACSS3, ACSS2, ACSS1, ACAD10, ACADM, ACADS, ACAD8, ACAD9, ACADSB, ACAD11, BCKDHB, DLD, DBT, BCKDHA, MLYCD, ALDH6A1, DHCR24, HIBCH, HSD17B14, HSD3B7, DHRS2, HTATIP2, RDH10, MDH1B, RDH12, CBR4, CTBP1, RDH13, BDH2, HSD11B1L, SDR9C7, SDR16C5, HSD11B2, SDR42E2, SDR42E1, WWOX, AKR1C1, ADH5, AKR1B10, HSD17B11, AKR1C4, HSD17B8, AKR1B15, RDH14, ACAT1